Histidine metabolism in Bacteroides caccae
Subsystem of Bacteroides_caccae (ChildrenGutMicrobialGEMs), a genome-scale metabolic model of Bacteroides caccae. It holds 11 reactions.

1. L-Histidinol-phosphate phosphohydrolase, EC 3.1.3.15
   H2O + L-histidinol-phosphate → H+ + Phosphate + L-Histidinol  (cytosol)

2. L-Histidinol:NAD+ oxidoreductase, EC 1.1.1.23
   L-Histidinol + NAD ⇌ H+ + NADH + L-Histidinal  (cytosol)

3. L-Histidinal:NAD+ oxidoreductase, EC 1.1.1.23
   H2O + NAD + L-Histidinal → 2 H+ + NADH + L-Histidine  (cytosol)

4. L-Histidine ammonia-lyase, EC 4.3.1.3
   L-Histidine → NH3 + Urocanate  (cytosol)

5. 5-Amino-2-oxopentanoate:2-oxoglutarate aminotransferase, EC 2.6.1.9
   L-histidinol-phosphate + 2-Oxoglutarate ⇌ L-Glutamate + imidazole acetol-phosphate  (cytosol)

6. 1-(5-Phospho-D-ribosyl)-ATP:pyrophosphate phosphoribosyl-transferase, EC 2.4.2.17
   ATP + PRPP → PPi + Phosphoribosyl-ATP  (cytosol)

7. Phosphoribosyl-ATP pyrophosphohydrolase, EC 3.6.1.31
   H2O + Phosphoribosyl-ATP → PPi + Phosphoribosyl-AMP  (cytosol)

8. 1-(5-phospho-D-ribosyl)-AMP 1,6-hydrolase, EC 3.5.4.19
   H2O + Phosphoribosyl-AMP ⇌ phosphoribosylformiminoaicar-phosphate  (cytosol)

9. N-(5'-Phospho-D-ribosylformimino)-5-amino-1-, EC 5.3.1.16
   phosphoribosylformiminoaicar-phosphate ⇌ phosphoribulosylformimino-AICAR-phosphate  (cytosol)

10. Imidazole-glycerol-3-phosphate synthase, EC 2.4.2.-
   L-Glutamine + phosphoribulosylformimino-AICAR-phosphate → H+ + L-Glutamate + AICAR + D-erythro-imidazol-glycerol-phosphate  (cytosol)

11. D-erythro-1-(Imidazol-4-yl)glycerol 3-phosphate hydro-lyase, EC 4.2.1.19
   D-erythro-imidazol-glycerol-phosphate → H2O + imidazole acetol-phosphate  (cytosol)